N-Acetylneuraminate, N-Acetylmannosamine, and N-Acetylglucosamine Degradation (SMP0469067)

Organism: Acinetobacter radioresistens NIPH 2130
Category: Metabolite Pathway / Metabolic
Propagated by homology from SMP0002044

Summary:
The degradation of N-acetylneuraminate begins with its incorporation into the cytosol through a hydrogen symporter. Once inside the cytosol it is degraded by a N-acetylneuraminate lyase resulting in a release of a pyruvic acid and N-acetymannosamine. The latter compound is phosphorylated by an ATP driven N-Acetylmannosamine kinase resulting in the release of an ADP, a hydrogen ion and a N-Acetyl-D-mannosamine 6-phosphate. This phosphorylated compound is then metabolized by a putative N-acetylmannosamine-6-phosphate 2-epimerase resulting in the release of a N-Acetyl-D-glucosamine 6-phosphate. This compound is then deacetylated through a N-acetylglucosamine-6-phosphate deacetylase resulting in the release of an Acetic acid and a glucosamine 6-phosphate This compound can then be deaminated through a glucosamine-6-phosphate deaminase resulting in the release of an ammonium and a beta-D-fructofuranose 6-phosphate which can then be incorporated into the glycolysis pathway.